One subsystem of 1249650.3 (emmamglass/ProbioticsAndWomensHealth), a genome-scale metabolic model of Ehrlichia chaffeensis str. West Paces: 3 reactions.
The model file names no subsystems; reactions are grouped by the subsystem or pathway that their identifiers have in BiGG, VMH, KEGG or MetaCyc, so a group may be only a fragment of its pathway.

- UDP-MurNAc + ATP + L-Alanine => UDP-N-acetylmuramoyl-L-alanine + ADP + Phosphate + H+ in the cytosol. UDP-N-acetylmuramate:L-alanine ligase (ADP-forming) (EC 6.3.2.8), no gene assigned.
- D-Glutamate + UDP-N-acetylmuramoyl-L-alanine + ATP => UDP-N-acetylmuramoyl-L-alanyl-D-glutamate + ADP + Phosphate + H+ in the cytosol. UDP-N-acetylmuramoyl-L-alanine:D-glutamate ligase(ADP-forming) (EC 6.3.2.9), no gene assigned.
- L-Glutamate <=> D-Glutamate in the cytosol. Glutamate Racemase (EC 5.1.1.3), no gene assigned.

Subsystem: D-Glutamine and D-glutamate metabolism